blankName (saracardoso/Metabolic_Models): Transport reactions (part 5 of 22)
Organism: Homo sapiens
4034 reactions and 586 genes.

- alanine [cytosol] + phenylalanine [extracellular] <-> alanine [extracellular] + phenylalanine [cytosol]. MAR05477, encoded by SLC7A5. PMID 14770309, 14770310. MetaNetX MNXR105519.
- alanine [cytosol] + tyrosine [extracellular] <-> alanine [extracellular] + tyrosine [cytosol]. MAR05478, encoded by SLC7A5. PMID 14770309, 14770310. MetaNetX MNXR105520.
- alanine [cytosol] + cysteine [extracellular] <-> alanine [extracellular] + cysteine [cytosol]. MAR05479, encoded by SLC7A5. PMID 14770309, 14770310. MetaNetX MNXR105521.
- alanine [cytosol] + leucine [extracellular] <-> alanine [extracellular] + leucine [cytosol]. MAR05480, encoded by SLC7A5. PMID 14770309, 14770310. MetaNetX MNXR105522.
- alanine [cytosol] + proline [extracellular] <-> alanine [extracellular] + proline [cytosol]. MAR05481, encoded by SLC7A5. PMID 14770309, 14770310. MetaNetX MNXR105523.
- alanine [cytosol] + asparagine [extracellular] <-> alanine [extracellular] + asparagine [cytosol]. MAR05482, encoded by SLC7A5. PMID 14770309, 14770310. MetaNetX MNXR105524.
- alanine [cytosol] + valine [extracellular] <-> alanine [extracellular] + valine [cytosol]. MAR05483, encoded by SLC7A5. PMID 14770309, 14770310. MetaNetX MNXR105525.
- alanine [cytosol] + threonine [extracellular] <-> alanine [extracellular] + threonine [cytosol]. MAR05484, encoded by SLC7A5. PMID 14770309, 14770310. MetaNetX MNXR105526.
- alanine [cytosol] + homoserine [extracellular] <-> alanine [extracellular] + homoserine [cytosol]. MAR05485, encoded by SLC7A5. PMID 14770309, 14770310. MetaNetX MNXR105527.
- alanine [cytosol] + isoleucine [extracellular] <-> alanine [extracellular] + isoleucine [cytosol]. MAR05486, encoded by SLC7A5. PMID 14770309, 14770310. MetaNetX MNXR105528.
- alanine [extracellular] + glycine [cytosol] + Na+ [extracellular] -> alanine [cytosol] + glycine [extracellular] + Na+ [cytosol]. MAR05602, encoded by SLC7A6 or SLC7A5. PMID 14770309, 14770310. MetaNetX MNXR105629.
- alanine [cytosol] + glycine [extracellular] + Na+ [extracellular] -> alanine [extracellular] + glycine [cytosol] + Na+ [cytosol]. MAR05587, encoded by SLC7A6 or SLC7A5. PMID 14770309, 14770310. MetaNetX MNXR105614.
- alanine [extracellular] + glutamine [cytosol] + Na+ [extracellular] -> alanine [cytosol] + glutamine [extracellular] + Na+ [cytosol]. MAR05603, encoded by SLC7A6 or SLC1A5. PMID 14770309, 14770310. MetaNetX MNXR95688.
- alanine [cytosol] + glutamine [extracellular] + Na+ [extracellular] -> alanine [extracellular] + glutamine [cytosol] + Na+ [cytosol]. MAR05618, encoded by SLC7A6 or SLC1A5. PMID 14770309, 14770310. MetaNetX MNXR100246.
- alanine [extracellular] + Na+ [extracellular] + serine [cytosol] -> alanine [cytosol] + Na+ [cytosol] + serine [extracellular]. MAR05604, encoded by SLC7A6 or SLC1A5 or SLC1A4. PMID 14770309, 14770310. MetaNetX MNXR95694. Closed in the default model.
- alanine [cytosol] + Na+ [extracellular] + serine [extracellular] -> alanine [extracellular] + Na+ [cytosol] + serine [cytosol]. MAR05633, encoded by SLC7A6 or SLC1A5 or SLC1A4. PMID 14770309, 14770310. MetaNetX MNXR104330. Closed in the default model.
- alanine [extracellular] + methionine [cytosol] + Na+ [extracellular] -> alanine [cytosol] + methionine [extracellular] + Na+ [cytosol]. MAR05605, encoded by SLC7A6 or SLC7A5. PMID 14770309, 14770310. MetaNetX MNXR105630.
- alanine [cytosol] + methionine [extracellular] + Na+ [extracellular] -> alanine [extracellular] + methionine [cytosol] + Na+ [cytosol]. MAR05648, encoded by SLC7A6 or SLC7A5. PMID 14770309, 14770310. MetaNetX MNXR105660.
- alanine [extracellular] + Na+ [extracellular] + tryptophan [cytosol] -> alanine [cytosol] + Na+ [cytosol] + tryptophan [extracellular]. MAR05606, encoded by SLC7A6 or SLC7A5. PMID 14770309, 14770310. MetaNetX MNXR105631.
- alanine [cytosol] + Na+ [extracellular] + tryptophan [extracellular] -> alanine [extracellular] + Na+ [cytosol] + tryptophan [cytosol]. MAR05663, encoded by SLC7A6 or SLC7A5. PMID 14770309, 14770310. MetaNetX MNXR105675.
- alanine [extracellular] + Na+ [extracellular] + phenylalanine [cytosol] -> alanine [cytosol] + Na+ [cytosol] + phenylalanine [extracellular]. MAR05607, encoded by SLC7A6 or SLC7A5. PMID 14770309, 14770310. MetaNetX MNXR105632.
- alanine [cytosol] + Na+ [extracellular] + phenylalanine [extracellular] -> alanine [extracellular] + Na+ [cytosol] + phenylalanine [cytosol]. MAR05678, encoded by SLC7A6. PMID 14770309, 14770310. MetaNetX MNXR105690.
- alanine [extracellular] + Na+ [extracellular] + tyrosine [cytosol] -> alanine [cytosol] + Na+ [cytosol] + tyrosine [extracellular]. MAR05608, encoded by SLC7A6 or SLC7A5. PMID 14770309, 14770310. MetaNetX MNXR105633.
- alanine [cytosol] + Na+ [extracellular] + tyrosine [extracellular] -> alanine [extracellular] + Na+ [cytosol] + tyrosine [cytosol]. MAR05693, encoded by SLC7A6. PMID 14770309, 14770310. MetaNetX MNXR105705.
- alanine [extracellular] + cysteine [cytosol] + Na+ [extracellular] -> alanine [cytosol] + cysteine [extracellular] + Na+ [cytosol]. MAR05609, encoded by SLC7A6 or SLC1A5 or SLC1A4. PMID 14770309, 14770310. MetaNetX MNXR95683. Closed in the default model.
- alanine [cytosol] + cysteine [extracellular] + Na+ [extracellular] -> alanine [extracellular] + cysteine [cytosol] + Na+ [cytosol]. MAR05708, encoded by SLC7A6 or SLC1A5 or SLC1A4. PMID 14770309, 14770310. MetaNetX MNXR96987. Closed in the default model.
- alanine [extracellular] + leucine [cytosol] + Na+ [extracellular] -> alanine [cytosol] + leucine [extracellular] + Na+ [cytosol]. MAR05610, encoded by SLC7A6 or SLC7A5. PMID 14770309, 14770310. MetaNetX MNXR105634.
- alanine [cytosol] + leucine [extracellular] + Na+ [extracellular] -> alanine [extracellular] + leucine [cytosol] + Na+ [cytosol]. MAR05723, encoded by SLC7A6. PMID 14770309, 14770310. MetaNetX MNXR105730.
- alanine [extracellular] + Na+ [extracellular] + proline [cytosol] -> alanine [cytosol] + Na+ [cytosol] + proline [extracellular]. MAR05611, encoded by SLC7A6 or SLC7A5. PMID 14770309, 14770310. MetaNetX MNXR105635.
- alanine [cytosol] + Na+ [extracellular] + proline [extracellular] -> alanine [extracellular] + Na+ [cytosol] + proline [cytosol]. MAR05738, encoded by SLC7A6. PMID 14770309, 14770310. MetaNetX MNXR105745.
- alanine [extracellular] + asparagine [cytosol] + Na+ [extracellular] -> alanine [cytosol] + asparagine [extracellular] + Na+ [cytosol]. MAR05612, encoded by SLC7A6 or SLC1A5. PMID 14770309, 14770310. MetaNetX MNXR95680.
- alanine [cytosol] + asparagine [extracellular] + Na+ [extracellular] -> alanine [extracellular] + asparagine [cytosol] + Na+ [cytosol]. MAR05753, encoded by SLC7A6 or SLC1A5. PMID 14770309, 14770310. MetaNetX MNXR96052.
- alanine [extracellular] + Na+ [extracellular] + valine [cytosol] -> alanine [cytosol] + Na+ [cytosol] + valine [extracellular]. MAR05613, encoded by SLC7A6 or SLC7A5. PMID 14770309, 14770310. MetaNetX MNXR105636.
- alanine [cytosol] + Na+ [extracellular] + valine [extracellular] -> alanine [extracellular] + Na+ [cytosol] + valine [cytosol]. MAR05768, encoded by SLC7A6. PMID 14770309, 14770310. MetaNetX MNXR105770.
- alanine [extracellular] + Na+ [extracellular] + threonine [cytosol] -> alanine [cytosol] + Na+ [cytosol] + threonine [extracellular]. MAR05614, encoded by SLC7A6 or SLC1A5 or SLC1A4. PMID 14770309, 14770310. MetaNetX MNXR95700. Closed in the default model.
- alanine [cytosol] + Na+ [extracellular] + threonine [extracellular] -> alanine [extracellular] + Na+ [cytosol] + threonine [cytosol]. MAR05783, encoded by SLC7A6 or SLC1A5 or SLC1A4. PMID 14770309, 14770310. MetaNetX MNXR104835. Closed in the default model.
- alanine [extracellular] + homoserine [cytosol] + Na+ [extracellular] -> alanine [cytosol] + homoserine [extracellular] + Na+ [cytosol]. MAR05615, encoded by SLC7A6 or SLC7A5. PMID 14770309, 14770310. MetaNetX MNXR105637.
- alanine [cytosol] + homoserine [extracellular] + Na+ [extracellular] -> alanine [extracellular] + homoserine [cytosol] + Na+ [cytosol]. MAR05798, encoded by SLC7A6. PMID 14770309, 14770310. MetaNetX MNXR105795.
- alanine [extracellular] + isoleucine [cytosol] + Na+ [extracellular] -> alanine [cytosol] + isoleucine [extracellular] + Na+ [cytosol]. MAR05616, encoded by SLC7A6 or SLC7A5. PMID 14770309, 14770310. MetaNetX MNXR105638.
- alanine [cytosol] + isoleucine [extracellular] + Na+ [extracellular] -> alanine [extracellular] + isoleucine [cytosol] + Na+ [cytosol]. MAR05813, encoded by SLC7A6. PMID 14770309, 14770310. MetaNetX MNXR105810.
- alanine [extracellular] + lysine [cytosol] + Na+ [extracellular] -> alanine [cytosol] + lysine [extracellular] + Na+ [cytosol]. MAR05832, encoded by SLC7A6. PMID 14770309, 14770310. MetaNetX MNXR105829.
- alanine [cytosol] + lysine [extracellular] -> alanine [extracellular] + lysine [cytosol]. MAR05908, encoded by SLC7A9 and SLC7A6 and SLC3A1. PMID 14770309, 14770310. MetaNetX MNXR105904. Closed in the default model.
- alanine [extracellular] + arginine [cytosol] + Na+ [extracellular] -> alanine [cytosol] + arginine [extracellular] + Na+ [cytosol]. MAR05833, encoded by SLC7A6. PMID 14770309, 14770310. MetaNetX MNXR105830.
- alanine [cytosol] + arginine [extracellular] -> alanine [extracellular] + arginine [cytosol]. MAR05924, encoded by SLC7A9 and SLC7A6 and SLC3A1. PMID 14770309, 14770310. MetaNetX MNXR105920. Closed in the default model.
- alanine [extracellular] + Na+ [extracellular] + ornithine [cytosol] -> alanine [cytosol] + Na+ [cytosol] + ornithine [extracellular]. MAR05834, encoded by SLC7A6. PMID 14770309, 14770310. MetaNetX MNXR105831.
- alanine [cytosol] + ornithine [extracellular] -> alanine [extracellular] + ornithine [cytosol]. MAR05940, encoded by SLC7A9 and SLC7A6 and SLC3A1. PMID 14770309, 14770310. Closed in the default model.
- alanine [extracellular] + histidine [cytosol] + Na+ [extracellular] -> alanine [cytosol] + histidine [extracellular] + Na+ [cytosol]. MAR05835, encoded by SLC7A6. PMID 14770309, 14770310. MetaNetX MNXR105832.
- alanine [cytosol] + histidine [extracellular] -> alanine [extracellular] + histidine [cytosol]. MAR05956, encoded by SLC7A9 and SLC7A6 and SLC3A1. PMID 14770309, 14770310. MetaNetX MNXR105950. Closed in the default model.
- alanine [extracellular] + citrulline [cytosol] + Na+ [extracellular] -> alanine [cytosol] + citrulline [extracellular] + Na+ [cytosol]. MAR05836, encoded by SLC7A6. PMID 14770309, 14770310. MetaNetX MNXR105833.
- alanine [cytosol] + citrulline [extracellular] -> alanine [extracellular] + citrulline [cytosol]. MAR05972, encoded by SLC7A9 and SLC7A6 and SLC3A1. PMID 14770309, 14770310. MetaNetX MNXR105966. Closed in the default model.
- alanine [extracellular] + H+ [extracellular] -> alanine [cytosol] + H+ [cytosol]. MAR06372, encoded by SLC36A1 or SLC36A4 or SLC36A3 or SLC36A2. PMID 12748860. MetaNetX MNXR95704. Closed in the default model.
- alanine [cytosol] -> alanine [mitochondria]. MAR05113, encoded by SFXN1. PMID 30442778. MetaNetX MNXR95706.
- alanine [cytosol] -> alanine [peroxisome]. MAR04790, no gene assigned. Closed in the default model.
- alanine [lysosome] + H+ [lysosome] <-> alanine [cytosol] + H+ [cytosol]. L-Alanine Reversible Transport via Proton Symport, Lysosomal, encoded by SLC36A1. PMID 11390972, 11959859. MetaNetX MNXR95704.
- alanine [cytosol] + cystine [extracellular] -> alanine [extracellular] + cystine [cytosol]. Transport of L-Cystine in Exchange of L-Alanine by B0, +At Transporter, encoded by SLC7A9 and SLC3A1. PMID 10958334, 19184091, 18195088, 11546643. MetaNetX MNXR97011. Closed in the default model.
- alanine [extracellular] + H+ [cytosol] + Na+ [extracellular] -> alanine [cytosol] + H+ [extracellular] + Na+ [cytosol]. MAR09605, encoded by SLC38A5.
- alanine [extracellular] + arginine [cytosol] + H+ [extracellular] -> alanine [cytosol] + arginine [extracellular] + H+ [cytosol]. Transport of Alanine by Y+Lat1 Or Y+Lat2 with Symporter of H, encoded by (SLC7A6 and SLC3A2) or (SLC7A7 and SLC3A2). PMID 11546643, 18195088. MetaNetX MNXR95707.
- arginine [extracellular] -> arginine [cytosol]. MAR05068, encoded by SLC7A2 or SLC38A4 or SLC7A1 or SLC7A3. PMID 17466261, 7718542, 10049700, 10072483, 10391915, 10574970, 11004451, 11311135, 11389679, 11557028, 11564694, 11742812, 11827462, 12117417, 12824232, 14574404, 14770310, 7690540, 9751058, 9759917, 12883891, 16288981, 1904693, 4424190, 6432599, 9868191, 15465786, 16082501. MetaNetX MNXR95951. Closed in the default model.
- arginine [cytosol] + lysine [extracellular] <-> arginine [extracellular] + lysine [cytosol]. MAR05578, encoded by SLC7A6 or SLC7A5 or SLC3A2. PMID 14770309, 14770310. MetaNetX MNXR95944.
- arginine [cytosol] + ornithine [extracellular] <-> arginine [extracellular] + ornithine [cytosol]. MAR05582, encoded by SLC7A6 or SLC7A5. PMID 14770309, 14770310. MetaNetX MNXR95946.
- arginine [cytosol] + histidine [extracellular] <-> arginine [extracellular] + histidine [cytosol]. MAR05583, encoded by SLC7A6 or SLC7A5. PMID 14770309, 14770310. MetaNetX MNXR105610.
- arginine [cytosol] + citrulline [extracellular] <-> arginine [extracellular] + citrulline [cytosol]. MAR05584, encoded by SLC7A6 or SLC7A5. PMID 14770309, 14770310. MetaNetX MNXR105611.
- arginine [extracellular] + glycine [cytosol] -> arginine [cytosol] + glycine [extracellular]. MAR05923, encoded by SLC7A9 and SLC7A6 and SLC3A1. PMID 14770309, 14770310. MetaNetX MNXR105919. Closed in the default model.
- arginine [cytosol] + glycine [extracellular] + Na+ [extracellular] -> arginine [extracellular] + glycine [cytosol] + Na+ [cytosol]. MAR05828, encoded by SLC7A6. PMID 14770309, 14770310. MetaNetX MNXR105825.
- arginine [extracellular] + glutamine [cytosol] -> arginine [cytosol] + glutamine [extracellular]. MAR05925, encoded by SLC7A9 and SLC7A6 and SLC3A1. PMID 14770309, 14770310. MetaNetX MNXR105921. Closed in the default model.
- arginine [cytosol] + glutamine [extracellular] + Na+ [extracellular] -> arginine [extracellular] + glutamine [cytosol] + Na+ [cytosol]. MAR05838, encoded by SLC7A6. PMID 14770309, 14770310. MetaNetX MNXR105835.
- arginine [extracellular] + serine [cytosol] -> arginine [cytosol] + serine [extracellular]. MAR05926, encoded by SLC7A9 and SLC7A6 and SLC3A1. PMID 14770309, 14770310. MetaNetX MNXR105922. Closed in the default model.
- arginine [cytosol] + Na+ [extracellular] + serine [extracellular] -> arginine [extracellular] + Na+ [cytosol] + serine [cytosol]. MAR05843, encoded by SLC7A6. PMID 14770309, 14770310. MetaNetX MNXR105839.
- arginine [extracellular] + methionine [cytosol] -> arginine [cytosol] + methionine [extracellular]. MAR05927, encoded by SLC7A9 and SLC7A6 and SLC3A1. PMID 14770309, 14770310. MetaNetX MNXR105923. Closed in the default model.
- arginine [cytosol] + methionine [extracellular] + Na+ [extracellular] -> arginine [extracellular] + methionine [cytosol] + Na+ [cytosol]. MAR05848, encoded by SLC7A6. PMID 14770309, 14770310. MetaNetX MNXR105844.
- arginine [extracellular] + tryptophan [cytosol] -> arginine [cytosol] + tryptophan [extracellular]. MAR05928, encoded by SLC7A9 and SLC7A6 and SLC3A1. PMID 14770309, 14770310. MetaNetX MNXR105924. Closed in the default model.
- arginine [cytosol] + Na+ [extracellular] + tryptophan [extracellular] -> arginine [extracellular] + Na+ [cytosol] + tryptophan [cytosol]. MAR05853, encoded by SLC7A6. PMID 14770309, 14770310. MetaNetX MNXR105849.
- arginine [extracellular] + phenylalanine [cytosol] -> arginine [cytosol] + phenylalanine [extracellular]. MAR05929, encoded by SLC7A9 and SLC7A6 and SLC3A1. PMID 14770309, 14770310. MetaNetX MNXR105925. Closed in the default model.
- arginine [cytosol] + Na+ [extracellular] + phenylalanine [extracellular] -> arginine [extracellular] + Na+ [cytosol] + phenylalanine [cytosol]. MAR05858, encoded by SLC7A6. PMID 14770309, 14770310. MetaNetX MNXR105854.
- arginine [extracellular] + tyrosine [cytosol] -> arginine [cytosol] + tyrosine [extracellular]. MAR05930, encoded by SLC7A9 and SLC7A6 and SLC3A1. PMID 14770309, 14770310. MetaNetX MNXR105926. Closed in the default model.
- arginine [cytosol] + Na+ [extracellular] + tyrosine [extracellular] -> arginine [extracellular] + Na+ [cytosol] + tyrosine [cytosol]. MAR05863, encoded by SLC7A6. PMID 14770309, 14770310. MetaNetX MNXR105859.
- arginine [extracellular] + cysteine [cytosol] -> arginine [cytosol] + cysteine [extracellular]. MAR05931, encoded by SLC7A9 and SLC7A6 and SLC3A1. PMID 14770309, 14770310. MetaNetX MNXR105927. Closed in the default model.
- arginine [cytosol] + cysteine [extracellular] + Na+ [extracellular] -> arginine [extracellular] + cysteine [cytosol] + Na+ [cytosol]. MAR05868, encoded by SLC7A6. PMID 14770309, 14770310. MetaNetX MNXR105864.
- arginine [extracellular] + leucine [cytosol] -> arginine [cytosol] + leucine [extracellular]. MAR05932, encoded by SLC7A9 and SLC7A6 and SLC3A1. PMID 14770309, 14770310. MetaNetX MNXR105928. Closed in the default model.
- arginine [cytosol] + leucine [extracellular] + Na+ [extracellular] -> arginine [extracellular] + leucine [cytosol] + Na+ [cytosol]. MAR05873, encoded by SLC7A6 or SLC7A7 or SLC3A2. PMID 14770309, 14770310. MetaNetX MNXR105869. Closed in the default model.
- arginine [extracellular] + proline [cytosol] -> arginine [cytosol] + proline [extracellular]. MAR05933, encoded by SLC7A9 and SLC7A6 and SLC3A1. PMID 14770309, 14770310. MetaNetX MNXR105929. Closed in the default model.
- arginine [cytosol] + Na+ [extracellular] + proline [extracellular] -> arginine [extracellular] + Na+ [cytosol] + proline [cytosol]. MAR05878, encoded by SLC7A6. PMID 14770309, 14770310. MetaNetX MNXR105874.
- arginine [extracellular] + asparagine [cytosol] -> arginine [cytosol] + asparagine [extracellular]. MAR05934, encoded by SLC7A9 and SLC7A6 and SLC3A1. PMID 14770309, 14770310. MetaNetX MNXR105930. Closed in the default model.
- arginine [cytosol] + asparagine [extracellular] + Na+ [extracellular] -> arginine [extracellular] + asparagine [cytosol] + Na+ [cytosol]. MAR05883, encoded by SLC7A6. PMID 14770309, 14770310. MetaNetX MNXR105879.
- arginine [extracellular] + valine [cytosol] -> arginine [cytosol] + valine [extracellular]. MAR05935, encoded by SLC7A9 and SLC7A6 and SLC3A1. PMID 14770309, 14770310. MetaNetX MNXR105931. Closed in the default model.
- arginine [cytosol] + Na+ [extracellular] + valine [extracellular] -> arginine [extracellular] + Na+ [cytosol] + valine [cytosol]. MAR05888, encoded by SLC7A6. PMID 14770309, 14770310. MetaNetX MNXR105884.
- arginine [extracellular] + threonine [cytosol] -> arginine [cytosol] + threonine [extracellular]. MAR05936, encoded by SLC7A9 and SLC7A6 and SLC3A1. PMID 14770309, 14770310. MetaNetX MNXR105932. Closed in the default model.
- arginine [cytosol] + Na+ [extracellular] + threonine [extracellular] -> arginine [extracellular] + Na+ [cytosol] + threonine [cytosol]. MAR05893, encoded by SLC7A6. PMID 14770309, 14770310. MetaNetX MNXR105889.
- arginine [extracellular] + homoserine [cytosol] -> arginine [cytosol] + homoserine [extracellular]. MAR05937, encoded by SLC7A9 and SLC7A6 and SLC3A1. PMID 14770309, 14770310. MetaNetX MNXR105933. Closed in the default model.
- arginine [cytosol] + homoserine [extracellular] + Na+ [extracellular] -> arginine [extracellular] + homoserine [cytosol] + Na+ [cytosol]. MAR05898, encoded by SLC7A6. PMID 14770309, 14770310. MetaNetX MNXR105894.
- arginine [extracellular] + isoleucine [cytosol] -> arginine [cytosol] + isoleucine [extracellular]. MAR05938, encoded by SLC7A9 and SLC7A6 and SLC3A1. PMID 14770309, 14770310. MetaNetX MNXR105934. Closed in the default model.
- arginine [cytosol] + isoleucine [extracellular] + Na+ [extracellular] -> arginine [extracellular] + isoleucine [cytosol] + Na+ [cytosol]. MAR05903, encoded by SLC7A6. PMID 14770309, 14770310. MetaNetX MNXR105899.
- arginine [extracellular] + Na+ [extracellular] -> arginine [cytosol] + Na+ [cytosol]. MAR08629, encoded by SLC6A14. MetaNetX MNXR95955. Closed in the default model.
- arginine [cytosol] + lysine [mitochondria] + H+ [inner mitochondria] -> arginine [mitochondria] + H+ [mitochondria] + lysine [cytosol]. MAR06299, encoded by SLC25A2. PMID 14598172. MetaNetX MNXR106275. Closed in the default model.
- arginine [mitochondria] + lysine [cytosol] + H+ [inner mitochondria] -> arginine [cytosol] + H+ [mitochondria] + lysine [mitochondria]. MAR06300, encoded by SLC25A2. PMID 14598172. MetaNetX MNXR106279. Closed in the default model.
- arginine [cytosol] + ornithine [mitochondria] + H+ [inner mitochondria] -> arginine [mitochondria] + H+ [mitochondria] + ornithine [cytosol]. MAR06308, encoded by SLC25A15 or SLC25A2. PMID 14598172. MetaNetX MNXR106283. Closed in the default model.
- arginine [mitochondria] + ornithine [cytosol] + H+ [inner mitochondria] -> arginine [cytosol] + H+ [mitochondria] + ornithine [mitochondria]. MAR06307, encoded by SLC25A15 or SLC25A2. PMID 14598172. MetaNetX MNXR106280. Closed in the default model.
- arginine [cytosol] + histidine [mitochondria] + H+ [inner mitochondria] -> arginine [mitochondria] + H+ [mitochondria] + histidine [cytosol]. MAR06310, encoded by SLC25A2. PMID 14598172. MetaNetX MNXR106286. Closed in the default model.
- arginine [mitochondria] + H+ [cytosol] + histidine [cytosol] -> arginine [cytosol] + H+ [mitochondria] + histidine [mitochondria]. MAR06309, encoded by SLC25A2. PMID 14598172. MetaNetX MNXR100651. Closed in the default model.
- arginine [cytosol] + citrulline [mitochondria] + H+ [inner mitochondria] -> arginine [mitochondria] + citrulline [cytosol] + H+ [mitochondria]. MAR06312, encoded by SLC25A2. PMID 14598172. MetaNetX MNXR106290. Closed in the default model.
- arginine [mitochondria] + citrulline [cytosol] + H+ [cytosol] -> arginine [cytosol] + citrulline [mitochondria] + H+ [mitochondria]. MAR06311, encoded by SLC25A2. PMID 14598172. MetaNetX MNXR106281. Closed in the default model.
- arginine [cytosol] + H+ [inner mitochondria] -> arginine [mitochondria] + H+ [mitochondria]. MAR06323, encoded by SLC25A15 or SLC25A2. PMID 14598172, 18406340. MetaNetX MNXR95954. Closed in the default model.
- arginine [mitochondria] + H+ [cytosol] -> arginine [cytosol] + H+ [mitochondria]. MAR06324, encoded by SLC25A15 or SLC25A2. PMID 14598172, 8132483. MetaNetX MNXR95954. Closed in the default model.
- arginine [cytosol] + H+ [mitochondria] <-> arginine [mitochondria] + H+ [cytosol]. Arginine Mitochondrial Transport via Ornithine Carrier (EC 4.3.2.1), encoded by SLC25A15 or SLC25A2. PMID 14598172. MetaNetX MNXR95954.
- arginine [cytosol] + glutamine [extracellular] + H+ [extracellular] -> arginine [extracellular] + glutamine [cytosol] + H+ [cytosol]. Transport of Glutamine by Y+Lat1 Or Y+Lat2 with Symporter of H, encoded by (SLC7A6 and SLC3A2) or (SLC7A7 and SLC3A2). PMID 11546643, 18195088. MetaNetX MNXR100264.
- arginine [extracellular] + chloride [extracellular] + 2 Na+ [extracellular] -> arginine [cytosol] + chloride [cytosol] + 2 Na+ [cytosol]. MAR09592, encoded by SLC6A9 or SLC6A14. Closed in the default model.
- arginine [cytosol] + histidine [extracellular] + Na+ [extracellular] -> arginine [extracellular] + histidine [cytosol] + Na+ [cytosol]. Transport of L-Histidine by Y+Lat1 Or Y+Lat2 Transporters, encoded by (SLC7A6 and SLC3A2) or (SLC7A7 and SLC3A2). PMID 11546643, 18195088. MetaNetX MNXR100650.
- arginine [extracellular] + chloride [extracellular] + Na+ [extracellular] -> arginine [cytosol] + chloride [cytosol] + Na+ [cytosol]. Arginine Transport by B0At3, encoded by CLTRN and SLC6A18. Closed in the default model.
- arginine [cytosol] + H+ [extracellular] + histidine [extracellular] -> arginine [extracellular] + H+ [cytosol] + histidine [cytosol]. Transport of Histidine by Y+Lat1 Or Y+Lat2 with Symporter of H, encoded by (SLC7A6 and SLC3A2) or (SLC7A7 and SLC3A2). PMID 11546643, 18195088. MetaNetX MNXR100651.
- arginine [extracellular] + putrescine [cytosol] -> arginine [cytosol] + putrescine [extracellular]. Putrescine Export via Putrescine/Arginine Exchanger (EC 3.6.3.44), encoded by SLC7A7 and SLC3A2.
- arginine [cytosol] + H+ [extracellular] + leucine [extracellular] -> arginine [extracellular] + H+ [cytosol] + leucine [cytosol]. Transport of Leucine by Y+Lat1 Or Y+Lat2 with Symporter of H, encoded by (SLC7A6 and SLC3A2) or (SLC7A7 and SLC3A2). PMID 11546643, 18195088. MetaNetX MNXR101059.
- arginine [extracellular] + N1-acetylspermidine [cytosol] -> arginine [cytosol] + N1-acetylspermidine [extracellular]. Transport by Y+Lat-2 into Extracellular Space, encoded by SLC7A6 and SLC3A2. PMID 18660501.
- arginine [cytosol] + H+ [extracellular] + methionine [extracellular] -> arginine [extracellular] + H+ [cytosol] + methionine [cytosol]. Transport of Methionine by Y+Lat1 Or Y+Lat2 with Symporter of H, encoded by (SLC7A6 and SLC3A2) or (SLC7A7 and SLC3A2). PMID 11546643, 18195088. MetaNetX MNXR101494.
- methionine [cytosol] -> methionine [extracellular]. MAR05073, encoded by (SLC7A8 and SLC3A2) or SLC7A2 or SLC7A5 or SLC36A1 or SLC7A1 or SLC43A1 or SLC7A7 or SLC7A3 or SLC43A2. PMID 12930836, 16288981, 911815, 10049700, 10574970, 11389679, 11557028, 11564694, 12824232, 14574404. MetaNetX MNXR101493. Closed in the default model.
- methionine [extracellular] + Na+ [extracellular] -> methionine [cytosol] + Na+ [cytosol]. MAR05324, encoded by SLC6A15 or SLC38A1 or SLC38A2 or SLC38A4 or SLC6A19 or SLC22A5 or SLC6A14. PMID 12845534. MetaNetX MNXR101492. Closed in the default model.
- glycine [cytosol] + methionine [extracellular] <-> glycine [extracellular] + methionine [cytosol]. MAR05461, encoded by SLC7A5. PMID 14770309, 14770310. MetaNetX MNXR105506.
- glycine [extracellular] -> glycine [cytosol]. MAR05076, encoded by (SLC7A8 and SLC3A2) or SLC7A2 or SLC7A5 or SLC36A1 or SLC7A10 or SLC7A1 or SLC43A1 or SLC7A7 or SLC6A18 or SLC7A3 or SLC43A2. PMID 12930836, 16288981, 911815, 10049700, 10574970, 11389679, 11557028, 11564694, 12824232, 14574404. MetaNetX MNXR100368. Closed in the default model.
- glutamine [cytosol] + glycine [extracellular] <-> glutamine [extracellular] + glycine [cytosol]. MAR05459, encoded by SLC7A5. PMID 14770309, 14770310. MetaNetX MNXR105505.
- glutamine [extracellular] + Na+ [extracellular] -> glutamine [cytosol] + Na+ [cytosol]. MAR05308, encoded by SLC6A15 or SLC1A5 or SLC38A1 or SLC38A2 or SLC38A4 or SLC6A19 or SLC6A14. PMID 12845534, 10823827, 11452978, 15632147. MetaNetX MNXR100261. Closed in the default model.
- glutamine [cytosol] -> glutamine [extracellular]. MAR05078, encoded by (SLC7A8 and SLC3A2) or SLC7A2 or SLC7A5 or SLC36A1 or SLC7A1 or SLC43A1 or SLC7A7 or SLC7A3 or SLC43A2. PMID 12930836, 16288981, 911815, 10049700, 10574970, 11389679, 11557028, 11564694, 12824232, 14574404. MetaNetX MNXR100259. Closed in the default model.
- glutamine [extracellular] + H+ [cytosol] + 2 Na+ [extracellular] -> glutamine [cytosol] + H+ [extracellular] + 2 Na+ [cytosol]. MAR05310, encoded by SLC38A5 or SLC38A3. MetaNetX MNXR100263.
- glutamine [cytosol] + serine [extracellular] <-> glutamine [extracellular] + serine [cytosol]. MAR05487, encoded by SLC7A5 or SLC7A10 or SLC3A2. PMID 14770309, 14770310. MetaNetX MNXR104341.
- glutamine [cytosol] + methionine [extracellular] <-> glutamine [extracellular] + methionine [cytosol]. MAR05488, encoded by SLC7A5. PMID 14770309, 14770310. MetaNetX MNXR105529.
- glutamine [cytosol] + tryptophan [extracellular] <-> glutamine [extracellular] + tryptophan [cytosol]. MAR05489, encoded by SLC7A5. PMID 14770309, 14770310. MetaNetX MNXR105530.
- glutamine [cytosol] + phenylalanine [extracellular] <-> glutamine [extracellular] + phenylalanine [cytosol]. MAR05490, encoded by SLC7A5. PMID 14770309, 14770310. MetaNetX MNXR105531.
- glutamine [cytosol] + tyrosine [extracellular] <-> glutamine [extracellular] + tyrosine [cytosol]. MAR05491, encoded by SLC7A5. PMID 14770309, 14770310. MetaNetX MNXR105532.
- cysteine [cytosol] + glutamine [extracellular] <-> cysteine [extracellular] + glutamine [cytosol]. MAR05492, encoded by (SLC7A10 and SLC3A2) or (SLC7A5 and SLC3A2). PMID 14770309, 14770310. MetaNetX MNXR97000.
- cysteine [extracellular] -> cysteine [cytosol]. MAR05084, encoded by (SLC7A8 and SLC3A2) or SLC7A2 or SLC7A5 or SLC36A1 or SLC7A10 or SLC7A1 or SLC43A1 or SLC7A7 or SLC7A3 or SLC43A2. PMID 12930836, 16288981, 911815, 10049700, 10574970, 11389679, 11557028, 11564694, 12824232, 14574404. MetaNetX MNXR97029. Closed in the default model.
- cysteine [cytosol] + glycine [extracellular] <-> cysteine [extracellular] + glycine [cytosol]. MAR05465, encoded by (SLC7A8 and SLC3A2) or SLC7A5. PMID 14770309, 14770310. MetaNetX MNXR97001.
- cysteine [cytosol] + serine [extracellular] <-> cysteine [extracellular] + serine [cytosol]. MAR05504, encoded by SLC7A5. PMID 14770309, 14770310. MetaNetX MNXR105543.
- cysteine [cytosol] + methionine [extracellular] <-> cysteine [extracellular] + methionine [cytosol]. MAR05515, encoded by SLC7A5. PMID 14770309, 14770310. MetaNetX MNXR105554.
- cysteine [cytosol] + tryptophan [extracellular] <-> cysteine [extracellular] + tryptophan [cytosol]. MAR05525, encoded by SLC7A5. PMID 14770309, 14770310. MetaNetX MNXR105563.
- cysteine [cytosol] + phenylalanine [extracellular] <-> cysteine [extracellular] + phenylalanine [cytosol]. MAR05534, encoded by SLC7A5 or ABCA1. PMID 14770309, 14770310. MetaNetX MNXR97006.
- cysteine [cytosol] + tyrosine [extracellular] <-> cysteine [extracellular] + tyrosine [cytosol]. MAR05542, encoded by SLC7A5. PMID 14770309, 14770310. MetaNetX MNXR105573.
- cysteine [extracellular] + leucine [cytosol] -> cysteine [cytosol] + leucine [extracellular]. MAR05550, encoded by SLC7A9 and SLC3A1. PMID 14770309, 14770310. MetaNetX MNXR105581. Closed in the default model.
- cysteine [cytosol] + proline [extracellular] <-> cysteine [extracellular] + proline [cytosol]. MAR05551, encoded by SLC7A5. PMID 14770309, 14770310. MetaNetX MNXR105582.
- asparagine [cytosol] + cysteine [extracellular] <-> asparagine [extracellular] + cysteine [cytosol]. MAR05552, encoded by SLC7A5. PMID 14770309, 14770310. MetaNetX MNXR105583.
- asparagine [extracellular] -> asparagine [cytosol]. MAR05088, encoded by (SLC7A8 and SLC3A2) or SLC7A2 or SLC7A5 or SLC36A1 or SLC7A1 or SLC43A1 or SLC7A7 or SLC7A3 or SLC43A2. PMID 12930836, 16288981, 911815, 10049700, 10574970, 11389679, 11557028, 11564694, 12824232, 14574404. MetaNetX MNXR96069. Closed in the default model.
- asparagine [cytosol] + glycine [extracellular] <-> asparagine [extracellular] + glycine [cytosol]. MAR05468, encoded by SLC7A5. PMID 14770309, 14770310. MetaNetX MNXR105512.
- asparagine [extracellular] + Na+ [extracellular] -> asparagine [cytosol] + Na+ [cytosol]. MAR05311, encoded by SLC6A15 or SLC38A1 or SLC38A2 or SLC38A4 or SLC6A14. PMID 12845534, 10823827, 11452978, 15632147. MetaNetX MNXR96057. Closed in the default model.
- asparagine [cytosol] + glutamine [extracellular] <-> asparagine [extracellular] + glutamine [cytosol]. MAR05495, encoded by SLC7A5. PMID 14770309, 14770310. MetaNetX MNXR105535.
- asparagine [extracellular] + H+ [cytosol] + 2 Na+ [extracellular] -> asparagine [cytosol] + H+ [extracellular] + 2 Na+ [cytosol]. MAR05313, encoded by SLC38A5 or SLC38A3. MetaNetX MNXR96068.
- asparagine [cytosol] + serine [extracellular] <-> asparagine [extracellular] + serine [cytosol]. MAR05507, encoded by SLC7A5. PMID 14770309, 14770310. MetaNetX MNXR105546.
- asparagine [cytosol] + methionine [extracellular] <-> asparagine [extracellular] + methionine [cytosol]. MAR05518, encoded by SLC7A5. PMID 14770309, 14770310. MetaNetX MNXR105556.
- asparagine [cytosol] + tryptophan [extracellular] <-> asparagine [extracellular] + tryptophan [cytosol]. MAR05528, encoded by SLC7A5 or ABCA1. PMID 14770309, 14770310. MetaNetX MNXR105566.
- asparagine [cytosol] + phenylalanine [extracellular] <-> asparagine [extracellular] + phenylalanine [cytosol]. MAR05537, encoded by SLC7A5 or ABCA1. PMID 14770309, 14770310. MetaNetX MNXR96058.
- asparagine [cytosol] + tyrosine [extracellular] <-> asparagine [extracellular] + tyrosine [cytosol]. MAR05545, encoded by SLC7A5. PMID 14770309, 14770310. MetaNetX MNXR105576.
- asparagine [cytosol] + leucine [extracellular] <-> asparagine [extracellular] + leucine [cytosol]. MAR05558, encoded by SLC7A5. PMID 14770309, 14770310. MetaNetX MNXR105589.
- asparagine [cytosol] + proline [extracellular] <-> asparagine [extracellular] + proline [cytosol]. MAR05563, encoded by SLC7A5. PMID 14770309, 14770310. MetaNetX MNXR105592.
- asparagine [cytosol] + valine [extracellular] <-> asparagine [extracellular] + valine [cytosol]. MAR05568, encoded by SLC7A5. PMID 14770309, 14770310. MetaNetX MNXR105597.
- asparagine [cytosol] + threonine [extracellular] <-> asparagine [extracellular] + threonine [cytosol]. MAR05569, encoded by SLC7A5. PMID 14770309, 14770310. MetaNetX MNXR105598.
- asparagine [cytosol] + homoserine [extracellular] <-> asparagine [extracellular] + homoserine [cytosol]. MAR05570, encoded by SLC7A5. PMID 14770309, 14770310. MetaNetX MNXR105599.
- asparagine [cytosol] + isoleucine [extracellular] <-> asparagine [extracellular] + isoleucine [cytosol]. MAR05571, encoded by SLC7A5. PMID 14770309, 14770310. MetaNetX MNXR105600.
- asparagine [extracellular] + glycine [cytosol] + Na+ [extracellular] -> asparagine [cytosol] + glycine [extracellular] + Na+ [cytosol]. MAR05752, encoded by SLC7A6. PMID 14770309, 14770310. MetaNetX MNXR105759.
- asparagine [cytosol] + glycine [extracellular] + Na+ [extracellular] -> asparagine [extracellular] + glycine [cytosol] + Na+ [cytosol]. MAR05597, encoded by SLC7A6 or SLC7A5. PMID 14770309, 14770310. MetaNetX MNXR105624.
- asparagine [extracellular] + glutamine [cytosol] + Na+ [extracellular] -> asparagine [cytosol] + glutamine [extracellular] + Na+ [cytosol]. MAR05754, encoded by SLC7A6 or SLC1A5. PMID 14770309, 14770310. MetaNetX MNXR96055.
- asparagine [cytosol] + glutamine [extracellular] + Na+ [extracellular] -> asparagine [extracellular] + glutamine [cytosol] + Na+ [cytosol]. MAR05627, encoded by SLC7A6 or SLC1A5. PMID 14770309, 14770310. MetaNetX MNXR100247.
- asparagine [extracellular] + Na+ [extracellular] + serine [cytosol] -> asparagine [cytosol] + Na+ [cytosol] + serine [extracellular]. MAR05755, encoded by SLC7A6 or SLC1A5. PMID 14770309, 14770310. MetaNetX MNXR96061.
- asparagine [cytosol] + Na+ [extracellular] + serine [extracellular] -> asparagine [extracellular] + Na+ [cytosol] + serine [cytosol]. MAR05642, encoded by SLC7A6 or SLC1A5. PMID 14770309, 14770310. MetaNetX MNXR104331.
- asparagine [extracellular] + methionine [cytosol] + Na+ [extracellular] -> asparagine [cytosol] + methionine [extracellular] + Na+ [cytosol]. MAR05756, encoded by SLC7A6. PMID 14770309, 14770310. MetaNetX MNXR105760.
- asparagine [cytosol] + methionine [extracellular] + Na+ [extracellular] -> asparagine [extracellular] + methionine [cytosol] + Na+ [cytosol]. MAR05657, encoded by SLC7A6 or SLC7A5. PMID 14770309, 14770310. MetaNetX MNXR105669.
- asparagine [extracellular] + Na+ [extracellular] + tryptophan [cytosol] -> asparagine [cytosol] + Na+ [cytosol] + tryptophan [extracellular]. MAR05757, encoded by SLC7A6. PMID 14770309, 14770310. MetaNetX MNXR105761.
- asparagine [cytosol] + Na+ [extracellular] + tryptophan [extracellular] -> asparagine [extracellular] + Na+ [cytosol] + tryptophan [cytosol]. MAR05672, encoded by SLC7A6 or SLC7A5. PMID 14770309, 14770310. MetaNetX MNXR105684.
- asparagine [extracellular] + Na+ [extracellular] + phenylalanine [cytosol] -> asparagine [cytosol] + Na+ [cytosol] + phenylalanine [extracellular]. MAR05758, encoded by SLC7A6. PMID 14770309, 14770310. MetaNetX MNXR105762.
- asparagine [cytosol] + Na+ [extracellular] + phenylalanine [extracellular] -> asparagine [extracellular] + Na+ [cytosol] + phenylalanine [cytosol]. MAR05687, encoded by SLC7A6. PMID 14770309, 14770310. MetaNetX MNXR105699.
- asparagine [extracellular] + Na+ [extracellular] + tyrosine [cytosol] -> asparagine [cytosol] + Na+ [cytosol] + tyrosine [extracellular]. MAR05759, encoded by SLC7A6. PMID 14770309, 14770310. MetaNetX MNXR105763.
- asparagine [cytosol] + Na+ [extracellular] + tyrosine [extracellular] -> asparagine [extracellular] + Na+ [cytosol] + tyrosine [cytosol]. MAR05702, encoded by SLC7A6. PMID 14770309, 14770310. MetaNetX MNXR105714.
- asparagine [extracellular] + cysteine [cytosol] + Na+ [extracellular] -> asparagine [cytosol] + cysteine [extracellular] + Na+ [cytosol]. MAR05760, encoded by SLC7A6 or SLC1A5. PMID 14770309, 14770310. MetaNetX MNXR96054.
- asparagine [cytosol] + cysteine [extracellular] + Na+ [extracellular] -> asparagine [extracellular] + cysteine [cytosol] + Na+ [cytosol]. MAR05717, encoded by SLC7A6 or SLC1A5 or SLC1A4. PMID 14770309, 14770310. MetaNetX MNXR96989. Closed in the default model.